1261065.4 (emmamglass/bacterialvaginosis_interactions): Drug metabolism - other enzymes
Organism: Gardnerella vaginalis JCP8070
6 reactions and 5 genes.
The model file names no subsystems; reactions are grouped by the subsystem or pathway that their identifiers have in BiGG, VMH, KEGG or MetaCyc, so a group may be only a fragment of its pathway.
Gene identifiers with a prefix, such as psyt:DSAG12_03462, appear to be sequence matches in KEGG and can belong to other species.

1. 5-fluorouridine:phosphate alpha-D-ribosyltransferase, EC 2.4.2.3
   Ribose 1-phosphate + 5-FU -> 5-Fluorouridine + Phosphate  (cytosol)
   Genes: psyt:DSAG12_03462

2. 6-Methylthiopurine 5'-Monophosphate Ribonucleotide:Diphosphate Phospho-D-Ribosyltransferase, EC 2.4.2.8
   6-Methylmercaptopurine + PRPP <-> 6-Methylthioinosine-5'-monophosphate + PPi + H+  (cytosol)
   Genes: gvg:HMPREF0421_20441

3. 6-Thioinosine 5'-Monophosphate:Diphosphate Phospho-D-Ribosyltransferase, EC 2.4.2.8
   Mercaptopurine + PRPP <-> 6-Thioinosine 5'-monophosphate + PPi + H+  (cytosol)
   Genes: gvg:HMPREF0421_20441

4. 6-thioinosine 5'-monophosphate:NAD+ oxidoreductase, EC 1.1.1.205
   H2O + NAD + 6-Thioinosine 5'-monophosphate <-> 6-Thioxanthine 5'-monophosphate + NADH + H+  (cytosol)
   Genes: gvg:HMPREF0421_20943 or gvh:HMPREF9231_0768

5. 6-Thioxanthine 5'-Monophosphate:L-Glutamine Amido-Ligase (Amp-Forming), EC 6.3.5.2
   H2O + ATP + L-Glutamine + 6-Thioxanthine 5'-monophosphate <-> 6-Thioguanosine monophosphate + PPi + AMP + L-Glutamate + 3 H+  (cytosol)
   Genes: gvh:HMPREF9231_0973

6. 6-Thioguanosine Monophosphate:Diphosphate Phospho-D-Ribosyltransferase, EC 2.4.2.8
   Thioguanine + PRPP <-> 6-Thioguanosine monophosphate + PPi + H+  (cytosol)
   Genes: gvg:HMPREF0421_20441